iCdJ794_metdraw (csbl/Jenior_CdifficileGENRE_2021): One carbon pool by folate
Organism: Clostridioides difficile 630
12 reactions and 8 genes.
The model file names no subsystems; reactions are grouped by the subsystem or pathway that their identifiers have in BiGG, VMH, KEGG or MetaCyc, so a group may be only a fragment of its pathway.

reaction | equation | compartment | EC | gene rule | PMID
rxn00910_c: 5-methyltetrahydrofolate:NADP+ oxidoreductase | 5-Methyltetrahydrofolate + NADP ⇌ H+ + NADPH + 5-10-Methylenetetrahydrofolate | cytosol | 1.5.1.20 | 272563.8.peg.759 | -
rxn00907_c: 5,10-methylenetetrahydrofolate:NADP+ oxidoreductase | 5-10-Methylenetetrahydrofolate + NADP ⇌ NADPH + 5-10-Methenyltetrahydrofolate | cytosol | 1.5.1.5 | 272563.8.peg.757 and 272563.8.peg.757 | -
rxn01211_c: 5,10-Methenyltetrahydrofolate 5-hydrolase(decyclizing) | H2O + 5-10-Methenyltetrahydrofolate ⇌ 10-Formyltetrahydrofolate + H+ | cytosol | 3.5.4.9 | 272563.8.peg.755 or (272563.8.peg.757 and 272563.8.peg.757) | -
rxn01654_c: 5-Formiminotetrahydrofolate ammonia-lyase (cyclizing) | 5-10-Methenyltetrahydrofolate + NH3 → 5-Formiminotetrahydrofolate + 2 H+ | cytosol | 4.3.1.4 | 272563.8.peg.756 | -
rxn03005_c: rxn03005 | Tetrahydrofolate + N-Formyl-GAR + 2 H+ ⇌ H2O + GAR + 5-10-Methenyltetrahydrofolate | cytosol | 2.1.2.2 | 272563.8.peg.240 | -
rxn01652_c: S-Aminomethyldihydrolipoylprotein:(6S)-tetrahydrofolate aminomethyltransferase (ammonia-forming) | H2O + 5-10-Methenyltetrahydrofolate ⇌ 5-Formyltetrahydrofolate + H+ | cytosol | 2.1.2.10 | 272563.8.peg.240 | -
rxn02283_c: 5-Formyltetrahydrofolate:L-glutamate N-formiminotransferase | 5-Formyltetrahydrofolate + L-Glutamate ⇌ H+ + Tetrahydrofolate + N-Formyl-L-glutamate | cytosol | 2.1.2.5 | 272563.8.peg.2708 | -
rxn00690_c: Formate:tetrahydrofolate ligase (ADP-forming) | Tetrahydrofolate + ATP + Formate → 10-Formyltetrahydrofolate + Phosphate + ADP | cytosol | 6.3.4.3 | 272563.8.peg.755 | -
rxn00686_c: 5,6,7,8-Tetrahydrofolate:NADP+ oxidoreductase | Tetrahydrofolate + NADP ⇌ NADPH + Dihydrofolate + H+ | cytosol | 1.5.1.3 | 272563.8.peg.2946 | -
rxn01602_c: Dihydrofolate:NADP+ oxidoreductase | NADP + Dihydrofolate ⇌ Folate + H+ + NADPH | cytosol | 1.5.1.3 | 272563.8.peg.2946 | -
rxn01653_c: 5-Formyltetrahydrofolate cyclo-ligase (ADP-forming) | 5-Formyltetrahydrofolate + ATP → ADP + 5-10-Methenyltetrahydrofolate + Phosphate | cytosol | 6.3.3.2 | 272563.8.peg.3621 | -
rxn04954_c: 5-methyltetrahydrofolate:NAD+ oxidoreductase | NAD + 5-Methyltetrahydrofolate ⇌ NADH + 5-10-Methylenetetrahydrofolate + H+ | cytosol | 1.5.1.20 | 272563.8.peg.759 | -

Genes: 272563.8.peg.759, 272563.8.peg.757, 272563.8.peg.2708, 272563.8.peg.755, 272563.8.peg.756, 272563.8.peg.3621, 272563.8.peg.240, 272563.8.peg.2946